Isoquinoline alkaloid biosynthesis in Bacillus thuringiensis (strain Al Hakam)
Subsystem of Path2Models BMID000000140824, a genome-scale metabolic model of Bacillus thuringiensis (strain Al Hakam). It holds 3 reactions and 5 genes.
The model assigns no subsystems; reactions are grouped by the KEGG pathway of their KEGG reaction, so a group may be only a fragment of its pathway. Arrows are two-way because the pipeline did not curate directions.

reaction | equation | compartment | EC | gene rule | PMID
MNXR222_i: 4-(2-Aminoethyl)-1,2-benzenediol:oxygen oxidoreductase(deaminating)(flavin-containing) | H2O + dopamine + dioxygen <=> 3,4-dihydroxyphenylacetaldehyde + NH4(+) + hydrogen peroxide | intracellular | 1.4.3.21, 1.4.3.4, 1.4.3.6, 1.4.9.2 | BALH_1703 or BALH_1788 | -
MNXR14134_i: L-Tyrosine:oxygen oxidoreductase (deaminating) | H(+) + H2O + dioxygen + L-tyrosine zwitterion <=> H(+) + NH4(+) + 3-(4-hydroxyphenyl)pyruvate + hydrogen peroxide | intracellular | 1.4.3.2 | BALH_1372 or BALH_1397 or BALH_2643 | -
MNXR32524_i: L-tyrosine:2-oxoglutarate aminotransferase | 2-oxoglutarate + L-tyrosine zwitterion <=> 3-(4-hydroxyphenyl)pyruvate + L-glutamate | intracellular | 2.6.1.1, 2.6.1.5, 2.6.1.57, 2.6.1.9 | BALH_1397 or BALH_1372 or BALH_2643 | -

Genes: BALH_1703, BALH_1788, BALH_1397, BALH_1372, BALH_2643